100053.8 (emmamglass/ProbioticsAndWomensHealth): Carotenoid biosynthesis
Organism: Leptospira alexanderi
3 reactions and 1 gene.
The model file names no subsystems; reactions are grouped by the subsystem or pathway that their identifiers have in BiGG, VMH, KEGG or MetaCyc, so a group may be only a fragment of its pathway.
Gene identifiers with a prefix, such as csn:Cyast_0247, appear to be sequence matches in KEGG and can belong to other species.

reaction | equation | compartment | EC | gene rule | PMID
rxn07372 | gamma-Carotene => Chlorobactene + 4 H+ | cytosol | - | csn:Cyast_0247 | -
rxn07647 | beta-Carotene => beta-Isorenieratene + 4 H+ | cytosol | - | csn:Cyast_0247 | -
rxn07648 | beta-Isorenieratene => 4 H+ + Isorenieratene | cytosol | - | csn:Cyast_0247 | -